A KEGG organism pathway
Organism: Paenarthrobacter sp. NyZ202 (Prokaryotes > Bacteria > Actinomycetota > Paenarthrobacter)
Projected from a reference pathway through KEGG orthologs, so not all of it need apply to this organism.
Only part of this genome's gene assignments is listed here.

[Reactions]
Chloroacetic acid => Glycolate. Chloroacetic acid + H2O <=> Glycolate + Hydrochloric acid (R05287, EC 3.8.1.2). Catalysed by 2-haloacid dehalogenase: ACPFL9_09595, ACPFL9_10410.
trans-3-Chloro-2-propene-1-ol => trans-3-Chloroallyl aldehyde. trans-3-Chloro-2-propene-1-ol + NAD+ <=> trans-3-Chloroallyl aldehyde + NADH + H+ (R05233, EC 1.1.1.1). Catalysed by alcohol dehydrogenase, propanol-preferring: adhP (ACPFL9_15600).
cis-3-Chloro-2-propene-1-ol => cis-3-Chloroallyl aldehyde. cis-3-Chloro-2-propene-1-ol + NAD+ <=> cis-3-Chloroallyl aldehyde + NADH + H+ (R05234, EC 1.1.1.1). Catalysed by alcohol dehydrogenase, propanol-preferring: adhP.

This pathway is Chloroalkane and chloroalkene degradation - Paenarthrobacter sp. NyZ202.
KEGG pathway pany00625
Class: Metabolism > Xenobiotics biodegradation and metabolism
